Pyruvate Metabolism in Klebsiella pneumoniae strain KP12771
Subsystem of iYL1228 strain model KP12771, a genome-scale metabolic model of Klebsiella pneumoniae strain KP12771. It holds 9 reactions and 24 genes.

1. Acetate kinase, EC 2.7.2.1, 2.7.2.15
   Acetate + ATP C10H12N5O13P3 ⇌ Acetyl phosphate + ADP C10H12N5O10P2  (cytosol)
   Genes: purT [KPN_02364] or ackA [KPN_02687] or tdcD [KPN_02293]

2. Phosphotransacetylase, EC 2.3.1.8
   Acetyl-CoA + Phosphate ⇌ Acetyl phosphate + CoA  (cytosol)
   Genes: eutI [KPN_02792] or pta [KPN_02688]

3. Acetyl-CoA synthetase, EC 6.2.1.1
   Acetate + ATP C10H12N5O13P3 + CoA → Acetyl-CoA + AMP C10H12N5O7P + Diphosphate  (cytosol)
   Genes: acs [KPN_04478]

4. Acetaldehyde dehydrogenase (acetylating), EC 1.2.1.10
   Acetaldehyde + CoA + NAD+ ⇌ Acetyl-CoA + H+ + NADH  (cytosol)
   Genes: mhpF [KPN_02118]

5. Alcohol dehydrogenase (ethanol), EC 1.1.1.1, 1.1.1.71
   Ethanol + NAD+ ⇌ Acetaldehyde + H+ + NADH  (cytosol)
   Genes: adhP [KPN_01853] or KPN_01952

6. D-lactate dehydrogenase, EC 1.1.1.28
   D-Lactate + NAD+ ⇌ H+ + NADH + Pyruvate  (cytosol)
   Genes: ldhA [KPN_01449] or dld [KPN_02569]

7. Pyruvate formate lyase, EC 2.3.1.54
   CoA + Pyruvate → Acetyl-CoA + Formate  (cytosol)
   Genes: (yfiD [KPN_02902] and pflA [KPN_00930]) or (pflB [KPN_00931] and pflA [KPN_00930]) or (yfiD [KPN_02902] and pflA [KPN_00930] and pflB [KPN_00931])

8. Formate-hydrogen lyase
   Formate + H+ → CO2 + Hydrogen  (cytosol)
   Genes: hycE [KPN_03058] and fdhF [KPN_04482] and hycF [KPN_03057] and hycB [KPN_03061] and hycC [KPN_03060] and hycG [KPN_03056] and hycD [KPN_03059]

9. Oxaloacetate decarboxylase, EC 1.1.1.38, 1.1.1.40, 4.1.1.3
   H+ + Oxaloacetate → CO2 + Pyruvate  (cytosol)
   Genes: dcoC [KPN_00032] and dcoB [KPN_00030] and KPN_00031

Genes: mhpF, purT, ackA, tdcD, acs, adhP, KPN_01952, hycE, fdhF, hycF, hycB, hycC, hycG, hycD, ldhA, dld, dcoC, dcoB, KPN_00031, yfiD, pflA, pflB, eutI, pta